SRR9220700.asm1 (Gibbons-Lab/2021_microbiome_course_data): Nucleotides
Organism: an organism or community that the file does not name
6 reactions and 4 genes.
The model file names no subsystems; reactions are grouped by the subsystem or pathway that their identifiers have in BiGG, VMH, KEGG or MetaCyc, so a group may be only a fragment of its pathway.

1. Adenylate kinase (d form) (ADKd)
   DAMP + DATP <-> 2 DADP  (cytosol)
   Genes: k141_44_32

2. ADPglucose diphosphatase (ADPGLC), EC 3.6.1.13, 3.6.1.21, 3.6.1.9
   ADPglucose + H2O -> AMP + D-Glucose 1-phosphate + 2 H+  (cytosol)
   Genes: k141_87_95

3. Adenylate kinase (CPK1)
   CMP + CTP <-> 2 CDP  (cytosol)
   Genes: k141_44_32

4. Adenylate kinase (CYTK2_1)
   CTP + DCMP <-> CDP + DCDP  (cytosol)
   Genes: k141_44_32

5. Nucleoside-diphosphate kinase (ATP dIDP) (NDPK10), EC 2.7.4.6
   ATP + DIDP; 2'-deoxyinosine-5'-diphosphate(3-) <-> ADP + DITP(4-)  (cytosol)
   Genes: k141_33_48

6. Sulfate adenylyltransferase (SADT), EC 2.7.7.4
   ATP + H+ + Sulfate -> Adenosine 5'-phosphosulfate + Diphosphate  (cytosol)
   Genes: k141_43_100